One subsystem of Oscillatoria-nigro-viridis (paromita98/RECONSTRUCTION-OF-GENOME-SCALE-METABOLIC-MODEL), a genome-scale metabolic model of an organism or community that the file does not name: 18 reactions and 2 genes.

1. Ethanol:NAD+ oxidoreductase, EC 1.1.1.1
   NAD + Ethanol <=> H+ + NADH + Acetaldehyde  (cytosol)
   Genes: NC_019729_1_6436876_6439458
   KEGG R00754; MetaNetX MNXR95725

2. Glycerol:NAD+ oxidoreductase, EC 1.1.1.1
   NAD + Glycerol <=> H+ + NADH + D-Glyceraldehyde  (cytosol)
   Genes: NC_019729_1_6436876_6439458
   KEGG R01036; MetaNetX MNXR95709

3. Retinol:NAD+ oxidoreductase, EC 1.1.1.1
   NAD + Retinol <=> H+ + NADH + Retinal  (cytosol)
   Genes: NC_019729_1_6436876_6439458
   KEGG R02124; MetaNetX MNXR103439

4. Propane-1,3-diol:NAD+ 1-oxidoreductase, EC 1.1.1.1
   H+ + NADH + Propanal <=> NAD + Optal  (cytosol)
   Genes: NC_019729_1_6436876_6439458
   KEGG R02377; MetaNetX MNXR95727

5. Phenylethylalcohol:NAD+ oxidoreductase, EC 1.1.1.1
   NAD + 2-phenylethanol <=> H+ + NADH + alpha-Tolualdehyde  (cytosol)
   Genes: NC_019729_1_6436876_6439458
   KEGG R02611; MetaNetX MNXR95722

6. ATP:branched-chain-fatty-acid 1-phosphotransferase, EC 2.7.2.7, 2.7.2.1, 2.7.2.15, 2.7.2.14
   H+ + ATP + Isobutyrate <=> ADP + 2-Methylpropionyl phosphate  (cytosol)
   Genes: NC_019729_1_6065968_6064769
   KEGG R04002; MetaNetX MNXR108581

7. 4-Hydroxyphenylethanol:NAD+ oxidoreductase, EC 1.1.1.1
   NAD + Tyrosol <=> H+ + NADH + 4-Hydroxyphenylacetaldehyde  (cytosol)
   Genes: NC_019729_1_6436876_6439458
   KEGG R04304; MetaNetX MNXR108795

8. rxn03282, EC 1.1.1.1
   NAD + 5beta-Cholestane-3alpha,7alpha,26-triol <=> H+ + NADH + 3alpha,7alpha-Dihydroxy-5beta-cholestan-26-al  (cytosol)
   Genes: NC_019729_1_6436876_6439458
   KEGG R04805; MetaNetX MNXR109129

9. 3,4-Dihydroxyphenylethyleneglycol:NAD+ oxidoreductase, EC 1.1.1.1
   NAD + 3,4-Dihydroxyphenylethyleneglycol <=> H+ + NADH + 3,4-Dihydroxymandelaldehyde  (cytosol)
   Genes: NC_019729_1_6436876_6439458
   KEGG R04880; MetaNetX MNXR94833

10. 3-Methylbutanol:NAD(P) oxidoreductase, EC 1.1.1.1
   NAD + Isoamyl alcohol <=> H+ + NADH + 3-Methylbutanal  (cytosol)
   Genes: NC_019729_1_6436876_6439458
   MetaNetX MNXR95720

11. 1-hydroxymethylnaphthalene:NAD+ oxidoreductase, EC 1.1.1.1
   NAD + 1-Naphthalenemethanol <=> H+ + NADH + 1-Naphthaldehyde  (cytosol)
   Genes: NC_019729_1_6436876_6439458
   KEGG R06917; MetaNetX MNXR110642

12. (2-naphthyl)methanol:NAD+ oxidoreductase, EC 1.1.1.1
   NAD + (2-Naphthyl)methanol <=> H+ + NADH + 2-Naphthaldehyde  (cytosol)
   Genes: NC_019729_1_6436876_6439458
   KEGG R06927; MetaNetX MNXR110652

13. Trichloroethanol:NAD+ oxidoreductase, EC 1.1.1.1
   H+ + NADH + Chloral hydrate => H2O + NAD + Trichloroethanol  (cytosol)
   Genes: NC_019729_1_6436876_6439458
   KEGG R07105; MetaNetX MNXR110813

14. alcophosphamide:NAD+ oxidoreductase, EC 1.1.1.1
   H+ + NADH + Aldophosphamide <=> NAD + Alcophosphamide  (cytosol)
   Genes: NC_019729_1_6436876_6439458
   KEGG R08281; MetaNetX MNXR111836

15. 2-phenyl-1,3-propanediol monocarbamate:NAD+ oxidoreductase, EC 1.1.1.1
   NAD + 2-Phenyl-1,3-propanediol monocarbamate <=> H+ + NADH + 3-Carbamoyl-2-phenylpropionaldehyde  (cytosol)
   Genes: NC_019729_1_6436876_6439458
   KEGG R08306; MetaNetX MNXR111858

16. 4-hydroxy-5-phenyltetrahydro-1,3-oxazin-2-one:NAD+ oxidoreductase, EC 1.1.1.1
   NAD + 4-Hydroxy-5-phenyltetrahydro-1,3-oxazin-2-one <=> H+ + NADH + 5-Phenyl-1,3-oxazinane-2,4-dione  (cytosol)
   Genes: NC_019729_1_6436876_6439458
   KEGG R08310; MetaNetX MNXR111862

17. trans-3-Chloro-2-propene-1-ol:NAD+ oxidoreductase, EC 1.1.1.1
   NAD + trans-3-Chloro-2-propene-1-ol <=> H+ + NADH + 3-Chloroallyl aldehyde  (cytosol)
   Genes: NC_019729_1_6436876_6439458
   KEGG R05233; MetaNetX MNXR109409

18. cis-3-Chloro-2-propene-1-ol:NAD+ oxidoreductase, EC 1.1.1.1
   NAD + cis-3-Chloro-2-propene-1-ol <=> H+ + NADH + cis-3-Chloroallyl aldehyde  (cytosol)
   Genes: NC_019729_1_6436876_6439458
   KEGG R05234; MetaNetX MNXR109410

Genes: NC_019729_1_6436876_6439458, NC_019729_1_6065968_6064769

Subsystem: (S)-propane-1,2-diol degradation